Pathway: Homologous recombination - Yersinia enterocolitica subsp. palearctica 105.5R(r) (serotype:O:9)
KEGG pathway yep03440
Organism: Yersinia enterocolitica subsp. palearctica 105.5R(r) (serotype:O:9) (Prokaryotes > Bacteria > Enterobacteria > Yersinia)
Projected from a reference pathway through KEGG orthologs, so not all of it need apply to this organism.
Class: Genetic Information Processing > Replication and repair

[Genes]
* YE105_C0886: ssDNA exonuclease RecJ [K07462; EC 3.1.-.-]
* YE105_C3560: single-stranded DNA-binding protein [K03111]
* YE105_C3899: recombination protein F [K03629]
* YE105_C3069: DNA repair protein RecO [K03584]
* YE105_C1171: recombination protein RecR [K06187]
* YE105_C0682: recombinase A [K03553]
* YE105_C0023: DNA polymerase I [K02335; EC 2.7.7.7]
* YE105_C1896: Holliday junction DNA helicase RuvA [K03550]
* YE105_C1897: Holliday junction DNA helicase RuvB [K03551; EC 5.6.2.4]
* YE105_C1895: Holliday junction resolvase [K01159; EC 3.1.21.10]
* YE105_C0044: ATP-dependent DNA helicase RecG [K03655; EC 5.6.2.4]
* YE105_C0947: exonuclease V subunit beta [K03582; EC 3.1.11.5]
* YE105_C0948: exonuclease V subunit alpha [K03581; EC 3.1.11.5]
* YE105_C0985: DNA polymerase III subunit alpha [K02337; EC 2.7.7.7]
* YE105_C3900: DNA polymerase III subunit beta [K02338; EC 2.7.7.7]
* YE105_C1169: DNA polymerase III subunits gamma and tau [K02343; EC 2.7.7.7]
* YE105_C1239: DNA polymerase III subunit delta [K02340; EC 2.7.7.7]
* YE105_C2478: DNA polymerase III [K02341; EC 2.7.7.7]
* YE105_C3156: DNA polymerase III subunit epsilon [K02342; EC 2.7.7.7]
* YE105_C2379: DNA polymerase III subunit theta [K02345; EC 2.7.7.7]
* YE105_C0511: DNA polymerase III subunit chi [K02339; EC 2.7.7.7]
* YE105_C0576: DNA polymerase III subunit psi [K02344; EC 2.7.7.7]
* YE105_C0110: primosome assembly protein PriA [K04066; EC 5.6.2.4]
* YE105_C0412: Primosomal replication protein n [K02686]
* YE105_C1166: primosomal replication protein [K04067]
